SRR22360819_bin.12 (ParkinsonLab/Chicken_microbiome): stearate biosynthesis IV
Organism: an organism or community that the file does not name
8 reactions and 2 genes.

1. Octanoyl-[acyl-carrier protein]:malonyl-[acyl-carrier-protein] C-acyltransferase (decarboxylating) (rxn05343_c0), EC 2.3.1.180
   H+ + Octanoyl-ACP + Malonyl-acyl-carrierprotein- -> CO2 + 3-oxodecanoyl-acp + ACP  (cytosol)
   Genes: k141_4528_1442_501
   KEGG R04960; MetaNetX MNXR109251

2. Tetradecanoyl-[acyl-carrier protein]:malonyl-[acyl-carrier-protein] C-acyltransferase (decarboxylating) (rxn05344_c0), EC 2.3.1.180
   H+ + Malonyl-acyl-carrierprotein- + Myristoyl-ACP -> CO2 + ACP + 3-oxohexadecanoyl-acp  (cytosol)
   Genes: k141_4528_1442_501
   KEGG R04968; MetaNetX MNXR109257

3. dodecanoyl-[acyl-carrier-protein]:malonyl-[acyl-carrier-protein] C-acyltransferase (decarboxylating) (rxn05345_c0), EC 2.3.1.180
   H+ + Malonyl-acyl-carrierprotein- + Dodecanoyl-ACP -> CO2 + ACP + 3-oxotetradecanoyl-acp  (cytosol)
   Genes: k141_4528_1442_501
   KEGG R04726; MetaNetX MNXR109082

4. butyryl-[acyl-carrier protein]:malonyl-[acyl-carrier-protein] C-acyltransferase (decarboxylating) (rxn05346_c0), EC 2.3.1.180
   H+ + Malonyl-acyl-carrierprotein- + Butyryl-ACP -> CO2 + ACP + 3-Oxohexanoyl-[acp]  (cytosol)
   Genes: k141_4528_1442_501
   KEGG R04952; MetaNetX MNXR109245

5. Acyl-[acyl-carrier-protein]:malonyl-[acyl-carrier-protein] C-acyltransferase (decarboxylating) (rxn05347_c0), EC 2.3.1.180
   H+ + Malonyl-acyl-carrierprotein- + Acetyl-ACP -> CO2 + ACP + Acetoacetyl-ACP  (cytosol)
   Genes: k141_4528_1442_501
   KEGG R04355; MetaNetX MNXR100912

6. Decanoyl-[acyl-carrier protein]:malonyl-[acyl-carrier-protein] C-acyltransferase (decarboxylating) (rxn05348_c0), EC 2.3.1.180
   H+ + Malonyl-acyl-carrierprotein- + Decanoyl-ACP -> CO2 + ACP + 3-oxododecanoyl-acp  (cytosol)
   Genes: k141_4528_1442_501
   KEGG R04963; MetaNetX MNXR109254

7. hexanoyl-[acyl-carrier protein]:malonyl-[acyl-carrier-protein] C-acyltransferase (decarboxylating) (rxn05350_c0), EC 2.3.1.180
   H+ + Malonyl-acyl-carrierprotein- + Hexanoyl-ACP -> CO2 + ACP + 3-oxooctanoyl-acp  (cytosol)
   Genes: k141_4528_1442_501
   KEGG R04957; MetaNetX MNXR109248

8. Dodecanoyl-[acyl-carrier-protein] hydrolase (rxn06556_c0), EC 3.1.2.21
   H2O + Dodecanoyl-ACP -> H+ + ACP + ddca  (cytosol)
   Genes: k141_174783_1749_3812
   KEGG R04014; MetaNetX MNXR108591